# Cardiolipin Biosynthesis CL(13:0/a-15:0/17:0/24:0) (SMP0196474)

Organism: Homo sapiens
Category: Metabolite Pathway / Metabolic

## Description
Cardiolipin (CL) is an important component of the inner mitochondrial membrane where it constitutes about 20% of the total lipid composition. It is essential for the optimal function of numerous enzymes that are involved in mitochondrial energy metabolism (Wikipedia). Cardiolipin biosynthesis occurs mainly in the mitochondria, but there also exists an alternative synthesis route for CDP-diacylglycerol that takes place in the endoplasmic reticulum. This second route may supplement this pathway. All membrane-localized enzymes are coloured dark green in the image. First, dihydroxyacetone phosphate (or glycerone phosphate) from glycolysis is used by the cytosolic enzyme glycerol-3-phosphate dehydrogenase [NAD(+)] to synthesize sn-glycerol 3-phosphate. Second, the mitochondrial outer membrane enzyme glycerol-3-phosphate acyltransferase esterifies an acyl-group to the sn-1 position of sn-glycerol 3-phosphate to form 1-acyl-sn-glycerol 3-phosphate (lysophosphatidic acid or LPA). Third, the enzyme 1-acyl-sn-glycerol-3-phosphate acyltransferase converts LPA into phosphatidic acid (PA or 1,2-diacyl-sn-glycerol 3-phosphate) by esterifying an acyl-group to the sn-2 position of the glycerol backbone. PA is then transferred to the inner mitochondrial membrane to continue cardiolipin synthesis. Fourth, magnesium-dependent phosphatidate cytidylyltransferase catalyzes the conversion of PA into CDP-diacylglycerol. Fifth, CDP-diacylglycerol--glycerol-3-phosphate 3-phosphatidyltransferase synthesizes phosphatidylglycerophosphate (PGP). Sixth, phosphatidylglycerophosphatase and protein-tyrosine phosphatase dephosphorylates PGP to form phosphatidylglycerol (PG). Last, cardiolipin synthase catalyzes the synthesis of cardiolipin by transferring a phosphatidyl group from a second CDP-diacylglycerol to PG. It requires a divalent metal cation cofactor.

## References
PMID 16678169, PMID 21173190, PMID 22409430, PMID 16460752, PMID 24549054, PMID 7772607, PMID 14702039, PMID 17974005